iECO103_1326 (pascalaldo/bigg_models_data): Aromatic Acid Breakdown
Organism: an organism or community that the file does not name
16 reactions and 17 genes.
The model file names no subsystems; reactions are grouped by the subsystem or pathway that their identifiers have in BiGG, VMH, KEGG or MetaCyc, so a group may be only a fragment of its pathway.

1. 3 Nitrotyramine oxygen oxidoreductase deaminating flavin containing periplasm
   3 Nitrotyramine + H2O + O2 -> 4 Hydroxy 3 Nitro Phenylacetaldehyde + Hydrogen peroxide + Ammonium  (periplasm)
   Genes: ECO103_1523

2. OPET decarboxylase
   5-Carboxy-2-oxohept-3-enedioate -> 2-Hydroxyhepta-2-4-dienedioate + CO2  (cytosol)
   Genes: ECO103_5136

3. Phenylacetyl CoA thioesterase
   3 4 Dihydroxyphenylacetyl CoA + H2O -> 3 4 Dihydroxyphenylacetaldehyde + CoA  (cytosol)
   Genes: ECO103_1533

4. aldehyde dehydrogenase 3 4 dihydroxyphenylacetaldehyde NAD, EC 1.2.1.29, 1.2.1.3, 1.2.1.5
   3 4 Dihydroxyphenylacetaldehyde + H2O + NAD+ -> 3-4-Dihydroxyphenylacetate + 2 H+ + NADH  (cytosol)
   Genes: ECO103_1522

5. aldehyde dehydrogenase 4 hydroxyphenylacetaldehyde NAD, EC 1.2.1.53
   4 Hydroxyphenylacetaldehyde + H2O + NAD+ -> 4-Hydroxyphenylacetate + 2 H+ + NADH  (cytosol)
   Genes: ECO103_1522

6. HPA permease
   3 Hydroxyphenylacetic acid [periplasm] + H+ [periplasm] -> 3 Hydroxyphenylacetic acid [cytosol] + H+ [cytosol]
   Genes: ECO103_5130

7. HPA monooxygenase, EC 1.14.13.3, 1.14.14.9
   3 Hydroxyphenylacetic acid + H+ + NADH + O2 -> 3-4-Dihydroxyphenylacetate + H2O + NAD+  (cytosol)
   Genes: ECO103_5127 and ECO103_5128

8. Phenylacetyl CoA thioesterase
   3 5 Dihydroxyphenylacetyl CoA + H2O -> 3 5 Dihydroxyphenylacetic acid + CoA  (cytosol)
   Genes: ECO103_1533

9. Phenylacetyl CoA thioesterase, EC 3.1.2, 3.1.2.-, 3.1.2.20
   H2O + Phenylacetyl-CoA -> CoA + Phenylacetic acid  (cytosol)
   Genes: ECO103_1533

10. aldehyde dehydrogenase 4 hydroxy 3 nitrophenylacetaldehyde NAD
   4 Hydroxy 3 Nitro Phenylacetaldehyde + H2O + NAD+ -> 4 Hydroxy 3 Nitro Phenylacetic acid + 2 H+ + NADH  (cytosol)
   Genes: ECO103_1522

11. 4 hydroxy 3 nitrophenylacetate amidase
   4 Hydroxy 3 Nitro Phenylacetic acid + H2O -> 4-Hydroxyphenylacetate + Ammonium  (cytosol)
   Genes: ECO103_5123

12. Phenylacetyl CoA thioesterase, EC 3.1.2, 3.1.2.20
   H2O + 4 Hydroxyphenylacetyl CoA -> 4-Hydroxyphenylacetate + CoA  (cytosol)
   Genes: ECO103_1533

13. Phenylacetyl CoA thioesterase
   2 Hydroxyphenylacetyl CoA + H2O -> 2 hydroxyphenylacetate + CoA  (cytosol)
   Genes: ECO103_1533

14. Phenylacetyl CoA thioesterase, EC 3.1.2, 3.1.2.20, 3.1.2.23
   3 Hydroxyphenylacetyl CoA + H2O -> 3 Hydroxyphenylacetic acid + CoA  (cytosol)
   Genes: ECO103_1533

15. Phenylacetyl CoA oxygenase/reductase
   H2 + O2 + Phenylacetyl-CoA -> 2 3 Dihydroxy 2 3 dihydrophenylacetyl CoA  (cytosol)
   Genes: (ECO103_1525 and ECO103_1526 and ECO103_1527 and ECO103_1528 and ECO103_1529) or (ECO103_1525 and ECO103_1526 and ECO103_1527 and ECO103_1528)

16. Phenylacetic acid transport via outer membrane porin
   Phenylacetic acid [extracellular space] <-> Phenylacetic acid [periplasm]
   Genes: ECO103_0256 or ECO103_0974 or ECO103_1512 or ECO103_2691

Genes: ECO103_1523, ECO103_5136, ECO103_1533, ECO103_1522, ECO103_5130, ECO103_5123, ECO103_1525, ECO103_1526, ECO103_1527, ECO103_1528, ECO103_1529, ECO103_0256, ECO103_0974, ECO103_1512, ECO103_2691, ECO103_5127, ECO103_5128